A KEGG organism pathway
Organism: Zalophus californianus (California sea lion) (Eukaryotes > Animals > Mammals > Carnivora) (part 6 of 15)
Projected from a reference pathway through KEGG orthologs, so not all of it need apply to this organism.

Reaction sequence 77
3. 1-Acylglycerol <=> Glycerol. 1-Acylglycerol + H2O <=> Glycerol + Fatty acid (R01351, EC 3.1.1.23). Catalysed by acylglycerol lipase: MGLL (113916749); abhydrolase domain-containing protein 16A: ABHD16A (113927730).

Reaction sequence 78
1. Propanoyl-CoA <=> (S)-Methylmalonyl-CoA. ATP + Propanoyl-CoA + HCO3- <=> ADP + Orthophosphate + (S)-Methylmalonyl-CoA (R01859, EC 6.4.1.3). Catalysed by propionyl-CoA carboxylase alpha subunit: PCCA (113919302); propionyl-CoA carboxylase beta subunit: PCCB (113918023).
2. (S)-Methylmalonyl-CoA <=> (R)-Methylmalonyl-CoA. (R)-Methylmalonyl-CoA <=> (S)-Methylmalonyl-CoA (R02765, EC 5.1.99.1). Catalysed by methylmalonyl-CoA/ethylmalonyl-CoA epimerase: MCEE (113909629).
3. (R)-Methylmalonyl-CoA <=> Succinyl-CoA (R00833, EC 5.4.99.2). Catalysed by methylmalonyl-CoA mutase: MMUT (113927016).

Reaction sequence 79
1. Choline <=> Betaine aldehyde. Choline + Acceptor <=> Betaine aldehyde + Reduced acceptor (R01025, EC 1.1.99.1). Catalysed by choline dehydrogenase: CHDH (113916798).
2. Betaine aldehyde <=> Betaine. Betaine aldehyde + NAD+ + H2O <=> Betaine + NADH + 2 H+ (R02565, EC 1.2.1.8). Catalysed by aldehyde dehydrogenase family 7 member A1: ALDH7A1. Alternatively: Betaine aldehyde + NADP+ + H2O <=> Betaine + NADPH + 2 H+ (R02566, EC 1.2.1.8). Catalysed by aldehyde dehydrogenase family 7 member A1: ALDH7A1.

Reaction sequence 80
1. Lactosylceramide <=> GM3. CMP-N-acetylneuraminate + Lactosylceramide <=> CMP + GM3 (R05937, EC 2.4.3.9). Catalysed by lactosylceramide alpha-2,3-sialyltransferase (sialyltransferase 9): ST3GAL5 (113937947).
2. GM3 <=> GD3. CMP-N-acetylneuraminate + GM3 <=> CMP + GD3 (R05940, EC 2.4.3.8). Catalysed by alpha-N-acetylneuraminate alpha-2,8-sialyltransferase (sialyltransferase 8A): ST8SIA1 (113922906).
3. GD3 <=> GT3. CMP-N-acetylneuraminate + GD3 <=> CMP + GT3 (R05947, EC 2.4.3.8). Catalysed by alpha-N-acetyl-neuraminate alpha-2,8-sialyltransferase (sialyltransferase 8E): ST8SIA5 (113912806); alpha-N-acetylneuraminate alpha-2,8-sialyltransferase (sialyltransferase 8A): ST8SIA1.

Reaction sequence 81
1. Choline <=> Choline phosphate. ATP + Choline <=> ADP + Choline phosphate (R01021, EC 2.7.1.32). Catalysed by choline/ethanolamine kinase: CHKA (113913857), CHKB (113922399), 113925380.
2. Choline phosphate <=> CDP-choline. CTP + Choline phosphate <=> Diphosphate + CDP-choline (R01890, EC 2.7.7.15). Catalysed by choline-phosphate cytidylyltransferase: PCYT1A (113917062), PCYT1B (113931382).
3. CDP-choline <=> Phosphatidylcholine. CDP-choline + 1,2-Diacyl-sn-glycerol <=> CMP + Phosphatidylcholine (R01321, EC 2.7.8.2). Catalysed by diacylglycerol cholinephosphotransferase: CHPT1 (113922039); choline/ethanolamine phosphotransferase: CEPT1 (113916509).

Reaction sequence 82
1. Phosphatidylethanolamine <=> Phosphatidyl-N-methylethanolamine. S-Adenosyl-L-methionine + Phosphatidylethanolamine <=> S-Adenosyl-L-homocysteine + Phosphatidyl-N-methylethanolamine (R02056, EC 2.1.1.17). Catalysed by phosphatidylethanolamine/phosphatidyl-N-methylethanolamine N-methyltransferase: PEMT (113908171).
2. Phosphatidyl-N-methylethanolamine <=> Phosphatidyl-N-dimethylethanolamine. S-Adenosyl-L-methionine + Phosphatidyl-N-methylethanolamine <=> S-Adenosyl-L-homocysteine + Phosphatidyl-N-dimethylethanolamine (R03424, EC 2.1.1.71). Catalysed by phosphatidylethanolamine/phosphatidyl-N-methylethanolamine N-methyltransferase: PEMT.
3. Phosphatidyl-N-dimethylethanolamine <=> Phosphatidylcholine. S-Adenosyl-L-methionine + Phosphatidyl-N-dimethylethanolamine <=> S-Adenosyl-L-homocysteine + Phosphatidylcholine (R01320, EC 2.1.1.71). Catalysed by phosphatidylethanolamine/phosphatidyl-N-methylethanolamine N-methyltransferase: PEMT.

Reaction sequence 83
1. Ethanolamine <=> Ethanolamine phosphate. ATP + Ethanolamine <=> ADP + Ethanolamine phosphate (R01468, EC 2.7.1.82). Catalysed by ethanolamine kinase: ETNK1 (113921673), ETNK2 (113932358); choline/ethanolamine kinase: CHKA, CHKB, 113925380.
2. Ethanolamine phosphate <=> CDP-ethanolamine. CTP + Ethanolamine phosphate <=> Diphosphate + CDP-ethanolamine (R02038, EC 2.7.7.14). Catalysed by ethanolamine-phosphate cytidylyltransferase: PCYT2 (113908285).
3. CDP-ethanolamine <=> Phosphatidylethanolamine. CDP-ethanolamine + 1,2-Diacyl-sn-glycerol <=> CMP + Phosphatidylethanolamine (R02057, EC 2.7.8.1). Catalysed by ethanolaminephosphotransferase: SELENOI (113937284); choline/ethanolamine phosphotransferase: CEPT1.

Reaction sequence 84 (genes listed for only part of it)
1. D-Glucose 1-phosphate <=> UDP-glucose. Reaction R00289 (UGP2), as in step 1 of reaction sequence 27.
2. UDP-glucose <=> Amylose. UDP-glucose + Amylose <=> UDP + Amylose (R00292, EC 2.4.1.11). Catalysed by glycogen synthase: GYS2 (113922161), GYS1 (113935675); glycogenin: GYG1 (113916323), GYG2 (113930587).
3. From the substrate of step 1: D-Glucose 1-phosphate <=> ADP-glucose. Reaction R00948. No gene is listed for this step.
4. ADP-glucose <=> Amylose. Reaction R02421. No gene is listed for this step.
5. Amylose <=> Starch (R02110, EC 2.4.1.18). Catalysed by 1,4-alpha-glucan branching enzyme: GBE1 (113916512).

Reaction sequence 85
1. Octanoyl-[acp] <=> [Glycine cleavage system H]-N6-octanoyl-L-lysine. Octanoyl-[acp] + Glycine cleavage system H <=> [Glycine cleavage system H]-N6-octanoyl-L-lysine + Acyl-carrier protein (R12428, EC 2.3.1.181). Catalysed by lipoyl(octanoyl) transferase 2: LIPT2 (113914544).
2. [Glycine cleavage system H]-N6-octanoyl-L-lysine <=> Dihydrolipoylprotein. [Glycine cleavage system H]-N6-octanoyl-L-lysine + [Fe-S] cluster scaffold protein carrying a [4Fe-4S]2+ cluster + 2 S-Adenosyl-L-methionine + 2 Reduced [2Fe-2S] ferredoxin + 8 H+ <=> Dihydrolipoylprotein + [Fe-S] cluster scaffold protein + 2 Hydrogen sulfide + 4 Fe2+ + 2 L-Methionine + 2 5'-Deoxyadenosine + 2 Oxidized [2Fe-2S] ferredoxin (R12424, EC 2.8.1.8). Catalysed by lipoyl synthase: LIAS (113924288).
3. Dihydrolipoylprotein <=> Enzyme N6-(dihydrolipoyl)lysine. Dihydrolipoylprotein + Lipoyl-carrier protein E2 <=> Glycine cleavage system H + Enzyme N6-(dihydrolipoyl)lysine (R12432, EC 2.3.1.204). Catalysed by lipoyltransferase 1: LIPT1 (113937122).

Reaction sequence 86
1. Betaine <=> N,N-Dimethylglycine. Betaine + L-Homocysteine <=> N,N-Dimethylglycine + L-Methionine (R02821, EC 2.1.1.5). Catalysed by betaine-homocysteine S-methyltransferase: BHMT (113929554).
2. N,N-Dimethylglycine <=> Sarcosine. N,N-Dimethylglycine + Tetrahydrofolate + Electron-transferring flavoprotein <=> Sarcosine + 5,10-Methylenetetrahydrofolate + Reduced electron-transferring flavoprotein (R01565, EC 1.5.8.4). Catalysed by dimethylglycine dehydrogenase: DMGDH (113929748).
3. Sarcosine <=> Glycine. Sarcosine + Tetrahydrofolate + Electron-transferring flavoprotein <=> Glycine + 5,10-Methylenetetrahydrofolate + Reduced electron-transferring flavoprotein (R00611, EC 1.5.8.3). Catalysed by sarcosine dehydrogenase: SARDH (113933946).

Reaction sequence 87
1. D-Mannose <=> D-Mannose 6-phosphate. ATP + D-Mannose <=> ADP + D-Mannose 6-phosphate (R01326, EC 2.7.1.1). Catalysed by hexokinase: HK1, HKDC1, HK3, HK2.
2. D-Mannose 6-phosphate <=> D-Mannose 1-phosphate (R01818, EC 5.4.2.8). Catalysed by phosphomannomutase: PMM1 (113921335), PMM2 (113932296).
3. D-Mannose 1-phosphate <=> GDP-mannose. GTP + D-Mannose 1-phosphate <=> Diphosphate + GDP-mannose (R00885, EC 2.7.7.13). Catalysed by mannose-1-phosphate guanylyltransferase: GMPPB (113916816), GMPPA (113920794).

Reaction sequence 88 (genes listed for only part of it)
1. Putrescine <=> N-Acetylputrescine. Reaction R01156. No gene is listed for this step.
2. N-Acetylputrescine <=> N4-Acetylaminobutanal. N-Acetylputrescine + H2O + Oxygen <=> N4-Acetylaminobutanal + Ammonia + Hydrogen peroxide (R04025, EC 1.4.3.4). Catalysed by monoamine oxidase: 113930699, MAOB (113930952).
3. N4-Acetylaminobutanal <=> 4-Acetamidobutanoate. N4-Acetylaminobutanal + NAD+ + H2O <=> 4-Acetamidobutanoate + NADH + H+ (R05050, EC 1.2.1.3). Catalysed by aldehyde dehydrogenase (NAD+): ALDH2 (113912476), 113917624, 113922238, ALDH1B1 (113934965), ALDH16A1 (113936072), ALDH3A2 (113939699), 118356251, 118356790, 118357261; aldehyde dehydrogenase family 9 member A1: ALDH9A1 (113933528); aldehyde dehydrogenase family 7 member A1: ALDH7A1.
4. 4-Acetamidobutanoate <=> 4-Aminobutanoate. Reaction R01987. No gene is listed for this step.

Reaction sequence 89
1. N-Acylsphingosine <=> Glucosylceramide. UDP-glucose + N-Acylsphingosine <=> UDP + Glucosylceramide (R01497, EC 2.4.1.80). Catalysed by ceramide glucosyltransferase: UGCG (113934356).
2. Glucosylceramide <=> Lactosylceramide. Glucosylceramide + UDP-alpha-D-galactose <=> Lactosylceramide + UDP (R03354, EC 2.4.1.274). Catalysed by beta-1,4-galactosyltransferase 6: B4GALT6 (113912792); beta-1,4-galactosyltransferase 5: B4GALT5 (113937254).

Reaction sequence 90
1. L-Glutamate <=> gamma-L-Glutamyl-L-cysteine. ATP + L-Glutamate + L-Cysteine <=> ADP + Orthophosphate + gamma-L-Glutamyl-L-cysteine (R00894, EC 6.3.2.2). Catalysed by glutamate---cysteine ligase catalytic subunit: GCLC (113926630); glutamate---cysteine ligase regulatory subunit: GCLM (113932785).
2. gamma-L-Glutamyl-L-cysteine <=> Glutathione. ATP + gamma-L-Glutamyl-L-cysteine + Glycine <=> ADP + Orthophosphate + Glutathione (R00497, EC 6.3.2.3). Catalysed by glutathione synthase: GSS (113937110).

Reaction sequence 91
1. 7-Dehydrocholesterol <=> Vitamin D3. 7-Dehydrocholesterol + hn <=> Vitamin D3 (R03311). Non-enzymatic.
2. Vitamin D3 <=> Calcidiol. Calcidiol + [Oxidized NADPH---hemoprotein reductase] + H2O <=> Vitamin D3 + [Reduced NADPH---hemoprotein reductase] + Oxygen (R03611, EC 1.14.14.24). Catalysed by vitamin D 25-hydroxylase: 113914132.
3. Calcidiol <=> Calcitriol. Calcidiol + 2 Reduced adrenal ferredoxin + 2 H+ + Oxygen <=> Calcitriol + Oxidized adrenal ferredoxin + H2O (R03610, EC 1.14.15.18). Catalysed by calcidiol 1-monooxygenase (25-hydroxyvitamin D3 1alpha-hydroxylase): 113922553.

Reaction sequence 92
1. Sphingosine <=> Sphingosine 1-phosphate. Sphingosine + ATP <=> Sphingosine 1-phosphate + ADP (R01926, EC 2.7.1.91). Catalysed by sphingosine kinase: SPHK2 (113935283), SPHK1 (113939284).
2. Sphingosine 1-phosphate <=> Ethanolamine phosphate. Sphingosine 1-phosphate <=> Ethanolamine phosphate + Hexadecenal (R06516, EC 4.1.2.27). Catalysed by sphinganine-1-phosphate aldolase: SGPL1 (113923471).

Reaction sequence 93
1. Lactosylceramide <=> Globotriaosylceramide. UDP-D-galactose + Lactosylceramide <=> UDP + Globotriaosylceramide (R05960, EC 2.4.1.228). Catalysed by lactosylceramide 4-alpha-galactosyltransferase: A4GALT (113921737).
2. Globotriaosylceramide <=> Globoside. UDP-N-acetyl-D-galactosamine + Globotriaosylceramide <=> UDP + Globoside (R05962, EC 2.4.1.79). Catalysed by galactosylgalactosylglucosylceramide beta-D-acetylgalactosaminyltransferase: B3GALNT1 (113918056).

Reaction sequence 94
1. Lactosylceramide <=> Lc3Cer. UDP-N-acetyl-D-glucosamine + Lactosylceramide <=> UDP + Lc3Cer (R05971, EC 2.4.1.206). Catalysed by beta-1,3-N-acetylglucosaminyltransferase 5: B3GNT5 (113916714).
2. Lc3Cer <=> Lc4Cer. UDP-D-galactose + Lc3Cer <=> UDP + Lc4Cer (R06006, EC 2.4.1.86). Catalysed by beta-1,3-galactosyltransferase 5: B3GALT5 (113918908); beta-1,3-galactosyltransferase 1: B3GALT1 (113920926); beta-1,3-galactosyltransferase 2: B3GALT2 (113931869).

Reaction sequence 95
1. Starch <=> D-Glucose 1-phosphate. Starch + Orthophosphate <=> Amylose + D-Glucose 1-phosphate (R02111, EC 2.4.1.1). Catalysed by glycogen phosphorylase: PYGL (113910318), PYGM (113914096), PYGB (113937881); glycogen debranching enzyme: AGL (113917026).
2. D-Glucose 1-phosphate <=> D-Glucose 6-phosphate (R08639, EC 5.4.2.2). Catalysed by phosphoglucomutase: PGM1 (113935386).

Reaction sequence 96
1. GDP-mannose <=> GDP-4-dehydro-6-deoxy-D-mannose. GDP-mannose <=> GDP-4-dehydro-6-deoxy-D-mannose + H2O (R00888, EC 4.2.1.47). Catalysed by GDPmannose 4,6-dehydratase: GMDS (113927650).
2. GDP-4-dehydro-6-deoxy-D-mannose <=> GDP-L-fucose. GDP-L-fucose + NADP+ <=> GDP-4-dehydro-6-deoxy-D-mannose + NADPH + H+ (R05692, EC 1.1.1.271). Catalysed by GDP-L-fucose synthase: GFUS (113929334).

Reaction sequence 97
1. L-Fucose <=> L-Fucose 1-phosphate. ATP + L-Fucose <=> ADP + L-Fucose 1-phosphate (R03161, EC 2.7.1.52). Catalysed by fucokinase: FCSK (113936638).
2. L-Fucose 1-phosphate <=> GDP-L-fucose. GTP + L-Fucose 1-phosphate <=> Diphosphate + GDP-L-fucose (R01951, EC 2.7.7.30). Catalysed by fucose-1-phosphate guanylyltransferase: FPGT (113929811).

Reaction sequence 98 (genes listed for only part of it)
1. Cholesterol <=> 7alpha-Hydroxycholesterol. Cholesterol + Oxygen + [Reduced NADPH---hemoprotein reductase] <=> 7alpha-Hydroxycholesterol + [Oxidized NADPH---hemoprotein reductase] + H2O (R01463, EC 1.14.14.23). Catalysed by cholesterol 7alpha-monooxygenase: 113907999.
2. 7alpha-Hydroxycholesterol <=> 7alpha-Hydroxycholest-4-en-3-one. 7alpha-Hydroxycholesterol + NAD+ <=> 7alpha-Hydroxycholest-4-en-3-one + NADH + H+ (R04263, EC 1.1.1.181). Catalysed by cholest-5-ene-3beta,7alpha-diol 3beta-dehydrogenase: HSD3B7 (113933095).
3. 7alpha-Hydroxycholest-4-en-3-one <=> 4-Cholesten-7alpha,12alpha-diol-3-one. 7alpha-Hydroxycholest-4-en-3-one + [Reduced NADPH---hemoprotein reductase] + Oxygen <=> 4-Cholesten-7alpha,12alpha-diol-3-one + [Oxidized NADPH---hemoprotein reductase] + H2O (R04826, EC 1.14.14.139). Catalysed by sterol 12-alpha-hydroxylase: 113917882.
4. 4-Cholesten-7alpha,12alpha-diol-3-one <=> 7alpha,12alpha-Dihydroxy-5beta-cholestan-3-one. 7alpha,12alpha-Dihydroxy-5beta-cholestan-3-one + NADP+ <=> 4-Cholesten-7alpha,12alpha-diol-3-one + NADPH + H+ (R04823, EC 1.3.1.3). Catalysed by 3-oxo-5-beta-steroid 4-dehydrogenase: AKR1D1 (113911446).
5. 7alpha,12alpha-Dihydroxy-5beta-cholestan-3-one <=> 3alpha,7alpha,12alpha-Trihydroxy-5beta-cholestane. Reaction R04824 or R04825. No gene is listed for this step.
6. 3alpha,7alpha,12alpha-Trihydroxy-5beta-cholestane <=> 3alpha,7alpha,12alpha,26-Tetrahydroxy-5beta-cholestane. 3alpha,7alpha,12alpha-Trihydroxy-5beta-cholestane + Oxygen + 2 H+ + 2 Reduced adrenal ferredoxin <=> 3alpha,7alpha,12alpha,26-Tetrahydroxy-5beta-cholestane + H2O + 2 Oxidized adrenal ferredoxin (R04807, EC 1.14.15.15). Catalysed by cholestanetriol 26-monooxygenase: 113919618.
7. 3alpha,7alpha,12alpha,26-Tetrahydroxy-5beta-cholestane <=> 3alpha,7alpha,12alpha-Trihydroxy-5beta-cholestan-26-al (R08759, EC 1.14.15.15). Catalysed by cholestanetriol 26-monooxygenase: 113919618.
8. 3alpha,7alpha,12alpha-Trihydroxy-5beta-cholestan-26-al <=> 3alpha,7alpha,12alpha-Trihydroxy-5beta-cholestanoate. 3alpha,7alpha,12alpha-Trihydroxy-5beta-cholestan-26-al + Oxygen + 2 H+ + 2 Reduced adrenal ferredoxin <=> 3alpha,7alpha,12alpha-Trihydroxy-5beta-cholestanoate + H2O + 2 Oxidized adrenal ferredoxin (R08761, EC 1.14.15.15). Catalysed by cholestanetriol 26-monooxygenase: 113919618.
9. 3alpha,7alpha,12alpha-Trihydroxy-5beta-cholestanoate <=> (25R)-3alpha,7alpha,12alpha-Trihydroxy-5beta-cholestan-26-oyl-CoA. 3alpha,7alpha,12alpha-Trihydroxy-5beta-cholestanoate + ATP + CoA <=> (25R)-3alpha,7alpha,12alpha-Trihydroxy-5beta-cholestan-26-oyl-CoA + AMP + Diphosphate (R08733, EC 6.2.1.7). Catalysed by solute carrier family 27 (fatty acid transporter), member 5: SLC27A5.
10. (25R)-3alpha,7alpha,12alpha-Trihydroxy-5beta-cholestan-26-oyl-CoA <=> (25S)-3alpha,7alpha,12alpha-Trihydroxy-5beta-cholestan-26-oyl-CoA (R08734, EC 5.1.99.4). Catalysed by alpha-methylacyl-CoA racemase: AMACR (113929594).
11. (25S)-3alpha,7alpha,12alpha-Trihydroxy-5beta-cholestan-26-oyl-CoA <=> (24E)-3alpha,7alpha,12alpha-Trihydroxy-5beta-cholest-24-enoyl-CoA. Reaction R08735 (ACOX2), as in step 1 of reaction sequence 23.
12. (24E)-3alpha,7alpha,12alpha-Trihydroxy-5beta-cholest-24-enoyl-CoA <=> (24R,25R)-3alpha,7alpha,12alpha,24-Tetrahydroxy-5beta-cholestanoyl-CoA. Reaction R04813 (HSD17B4), as in step 2 of reaction sequence 23.
13. (24R,25R)-3alpha,7alpha,12alpha,24-Tetrahydroxy-5beta-cholestanoyl-CoA <=> 3alpha,7alpha,12alpha-Trihydroxy-5beta-24-oxocholestanoyl-CoA. Reaction R04812 (HSD17B4), as in step 3 of reaction sequence 23.
14. 3alpha,7alpha,12alpha-Trihydroxy-5beta-24-oxocholestanoyl-CoA <=> Choloyl-CoA. Reaction R03719 (SCP2), as in step 4 of reaction sequence 23.
15. Choloyl-CoA <=> Cholic acid. Choloyl-CoA + H2O <=> Cholic acid + CoA (R07296, EC 3.1.2.27). Catalysed by bile acid-CoA:amino acid N-acyltransferase: 113934001; acyl-CoA thioesterase 8: ACOT8 (113937027).
16. From the product of step 2: 7alpha-Hydroxycholest-4-en-3-one <=> 7alpha-Hydroxy-5beta-cholestan-3-one. 7alpha-Hydroxy-5beta-cholestan-3-one + NADP+ <=> 7alpha-Hydroxycholest-4-en-3-one + NADPH + H+ (R04817, EC 1.3.1.3). Catalysed by 3-oxo-5-beta-steroid 4-dehydrogenase: AKR1D1.
17. 7alpha-Hydroxy-5beta-cholestan-3-one <=> 3alpha,7alpha-Dihydroxy-5beta-cholestane. Reaction R04818 or R04819. No gene is listed for this step.
18. 3alpha,7alpha-Dihydroxy-5beta-cholestane <=> 3alpha,7alpha,26-Trihydroxy-5beta-cholestane. 3alpha,7alpha-Dihydroxy-5beta-cholestane + Oxygen + 2 H+ + 2 Reduced adrenal ferredoxin <=> 3alpha,7alpha,26-Trihydroxy-5beta-cholestane + H2O + 2 Oxidized adrenal ferredoxin (R04806, EC 1.14.15.15). Catalysed by cholestanetriol 26-monooxygenase: 113919618.
19. 3alpha,7alpha,26-Trihydroxy-5beta-cholestane <=> 3alpha,7alpha-Dihydroxy-5beta-cholestan-26-al (R08758, EC 1.14.15.15). Catalysed by cholestanetriol 26-monooxygenase: 113919618.
20. 3alpha,7alpha-Dihydroxy-5beta-cholestan-26-al <=> 3alpha,7alpha-Dihydroxy-5beta-cholestanate. 3alpha,7alpha-Dihydroxy-5beta-cholestan-26-al + Oxygen + 2 H+ + 2 Reduced adrenal ferredoxin <=> 3alpha,7alpha-Dihydroxy-5beta-cholestanate + H2O + 2 Oxidized adrenal ferredoxin (R08760, EC 1.14.15.15). Catalysed by cholestanetriol 26-monooxygenase: 113919618.
21. 3alpha,7alpha-Dihydroxy-5beta-cholestanate <=> (25R)-3alpha,7alpha-Dihydroxy-5beta-cholestanoyl-CoA. 3alpha,7alpha-Dihydroxy-5beta-cholestanate + ATP + CoA <=> (25R)-3alpha,7alpha-Dihydroxy-5beta-cholestanoyl-CoA + AMP + Diphosphate (R08738, EC 6.2.1.7). Catalysed by solute carrier family 27 (fatty acid transporter), member 5: SLC27A5.
22. (25R)-3alpha,7alpha-Dihydroxy-5beta-cholestanoyl-CoA <=> (25S)-3alpha,7alpha-Dihydroxy-5beta-cholestanoyl-CoA (R08739, EC 5.1.99.4). Catalysed by alpha-methylacyl-CoA racemase: AMACR.
23. (25S)-3alpha,7alpha-Dihydroxy-5beta-cholestanoyl-CoA <=> (24E)-3alpha,7alpha-Dihydroxy-5beta-cholest-24-enoyl-CoA. Reaction R08740 (ACOX2), as in step 5 of reaction sequence 23.
24. (24E)-3alpha,7alpha-Dihydroxy-5beta-cholest-24-enoyl-CoA <=> (24R,25R)-3alpha,7alpha,24-Trihydroxy-5beta-cholestanoyl-CoA. Reaction R04809 (HSD17B4), as in step 6 of reaction sequence 23.
25. (24R,25R)-3alpha,7alpha,24-Trihydroxy-5beta-cholestanoyl-CoA <=> 3alpha,7alpha-Dihydroxy-5beta-24-oxocholestanoyl-CoA. Reaction R04810 (HSD17B4), as in step 7 of reaction sequence 23.
26. 3alpha,7alpha-Dihydroxy-5beta-24-oxocholestanoyl-CoA <=> Chenodeoxycholoyl-CoA. Reaction R04811 (SCP2), as in step 8 of reaction sequence 23.
27. Chenodeoxycholoyl-CoA <=> Chenodeoxycholate. Chenodeoxycholate + CoA <=> Chenodeoxycholoyl-CoA + H2O (R03974, EC 3.1.2.27). Catalysed by bile acid-CoA:amino acid N-acyltransferase: 113934001; acyl-CoA thioesterase 8: ACOT8.

Reaction sequence 99 (genes listed for only part of it)
1. D-Ribulose 1,5-bisphosphate <=> 2-Phosphoglycolate + 3-Phospho-D-glycerate. Reaction R03140. No gene is listed for this step.
2. 2-Phosphoglycolate <=> Glycolate. 2-Phosphoglycolate + H2O <=> Glycolate + Orthophosphate (R01334, EC 3.1.3.18). Catalysed by phosphoglycolate phosphatase: PGP (113933496).
3. Glycolate + Oxygen <=> Glyoxylate + Hydrogen peroxide (R00475, EC 1.1.3.15). Catalysed by (S)-2-hydroxy-acid oxidase: HAO2 (113909466), HAO1 (113938643).
4. Hydrogen peroxide => Oxygen. 2 Hydrogen peroxide <=> Oxygen + 2 H2O (R00009, EC 1.11.1.6). Catalysed by catalase: CAT (113915434).
5. From the product of step 3: Glyoxylate + L-Glutamate <=> 2-Oxoglutarate + Glycine. Glycine + 2-Oxoglutarate <=> Glyoxylate + L-Glutamate (R00372, EC 2.6.1.44). Catalysed by alanine-glyoxylate transaminase / (R)-3-amino-2-methylpropionate-pyruvate transaminase: AGXT2 (113929184); alanine-glyoxylate transaminase / serine-glyoxylate transaminase / serine-pyruvate transaminase: AGXT (113919965).
- Alternative to step 5: Glyoxylate <=> Glycine. L-Alanine + Glyoxylate <=> Pyruvate + Glycine (R00369, EC 2.6.1.44). Catalysed by alanine-glyoxylate transaminase / (R)-3-amino-2-methylpropionate-pyruvate transaminase: AGXT2; alanine-glyoxylate transaminase / serine-glyoxylate transaminase / serine-pyruvate transaminase: AGXT.
6. Glycine <=> L-Serine. Reaction R00945 (SHMT1, 113914494, SHMT2), as in step 1 of reaction sequence 42.
7. L-Serine + Glyoxylate <=> Hydroxypyruvate + Glycine (R00588, EC 2.6.1.45). Catalysed by alanine-glyoxylate transaminase / serine-glyoxylate transaminase / serine-pyruvate transaminase: AGXT.
8. Hydroxypyruvate <=> D-Glycerate. D-Glycerate + NAD+ <=> Hydroxypyruvate + NADH + H+ (R01388, EC 1.1.1.81). Catalysed by glyoxylate/hydroxypyruvate reductase: GRHPR (113934877). Alternatively: D-Glycerate + NADP+ <=> Hydroxypyruvate + NADPH + H+ (R01392, EC 1.1.1.79, 1.1.1.81). Catalysed by glyoxylate/hydroxypyruvate reductase: GRHPR.
9. D-Glycerate <=> 3-Phospho-D-glycerate. Reaction R01514. No gene is listed for this step.
10. From the product of step 7: Glycine <=> Ammonia. Reaction R01221 (GLDC, DLD, 113929215, AMT, 113913766, 113925247, 113930864, GCSH, 113938199), as in step 4 of reaction sequence 59.

Reaction sequence 100 (genes listed for only part of it)
1. GTP <=> Formamidopyrimidine nucleoside triphosphate. Reaction R00428 (GCH1), as in step 1 of reaction sequence 35.
2. Formamidopyrimidine nucleoside triphosphate <=> 2,5-Diaminopyrimidine nucleoside triphosphate. Reaction R05046 (GCH1), as in step 2 of reaction sequence 35.
3. 2,5-Diaminopyrimidine nucleoside triphosphate <=> 2,5-Diamino-6-(5'-triphosphoryl-3',4'-trihydroxy-2'-oxopentyl)-amino-4-oxopyrimidine. Reaction R05048 (GCH1), as in step 3 of reaction sequence 35.
4. 2,5-Diamino-6-(5'-triphosphoryl-3',4'-trihydroxy-2'-oxopentyl)-amino-4-oxopyrimidine <=> 7,8-Dihydroneopterin 3'-triphosphate. Reaction R04639 (GCH1), as in step 4 of reaction sequence 35.
5. 7,8-Dihydroneopterin 3'-triphosphate <=> Dihydroneopterin phosphate. Reaction R04638. No gene is listed for this step.
6. Dihydroneopterin phosphate <=> 7,8-Dihydroneopterin. Reaction R04621. No gene is listed for this step.
- Alternative to steps 5-6: 7,8-Dihydroneopterin 3'-triphosphate <=> 7,8-Dihydroneopterin. 7,8-Dihydroneopterin 3'-triphosphate + 3 H2O <=> 7,8-Dihydroneopterin + 3 Orthophosphate (R04620, EC 3.1.3.1). Catalysed by alkaline phosphatase: ALPL (113910372), ALPI (113919222).
7. 7,8-Dihydroneopterin <=> 6-(Hydroxymethyl)-7,8-dihydropterin. Reaction R03504. No gene is listed for this step.
8. 6-(Hydroxymethyl)-7,8-dihydropterin <=> 6-Hydroxymethyl-7,8-dihydropterin diphosphate. Reaction R03503. No gene is listed for this step.
9. From the product of step 7: 6-(Hydroxymethyl)-7,8-dihydropterin <=> Dihydropteroate. Reaction R03066. No gene is listed for this step.
10. From the product of step 8: 6-Hydroxymethyl-7,8-dihydropterin diphosphate <=> Dihydropteroate. Reaction R03067. No gene is listed for this step.
11. Dihydropteroate <=> Dihydrofolate. ATP + Dihydropteroate + L-Glutamate <=> ADP + Orthophosphate + Dihydrofolate (R02237, EC 6.3.2.17). Catalysed by folylpolyglutamate synthase: FPGS (113934243).
12. Dihydrofolate <=> Tetrahydrofolate. Tetrahydrofolate + NAD+ <=> Dihydrofolate + NADH + H+ (R00936, EC 1.5.1.3). Catalysed by dihydrofolate reductase: 113925224, DHFR (113929321). Alternatively: Tetrahydrofolate + NADP+ <=> Dihydrofolate + NADPH + H+ (R00939, EC 1.5.1.3). Catalysed by dihydrofolate reductase: 113925224, DHFR.

Reaction sequence 101
1. L-Glutamine <=> Carbamoyl phosphate. 2 ATP + L-Glutamine + HCO3- + H2O <=> 2 ADP + Orthophosphate + L-Glutamate + Carbamoyl phosphate (R00575, EC 6.3.5.5). Catalysed by carbamoyl-phosphate synthase / aspartate carbamoyltransferase / dihydroorotase: CAD (113938732).
2. Carbamoyl phosphate <=> N-Carbamoyl-L-aspartate. Carbamoyl phosphate + L-Aspartate <=> Orthophosphate + N-Carbamoyl-L-aspartate (R01397, EC 2.1.3.2). Catalysed by carbamoyl-phosphate synthase / aspartate carbamoyltransferase / dihydroorotase: CAD.
3. N-Carbamoyl-L-aspartate <=> (S)-Dihydroorotate. (S)-Dihydroorotate + H2O <=> N-Carbamoyl-L-aspartate (R01993, EC 3.5.2.3). Catalysed by carbamoyl-phosphate synthase / aspartate carbamoyltransferase / dihydroorotase: CAD.
4. (S)-Dihydroorotate <=> Orotate. (S)-Dihydroorotate + Quinone <=> Orotate + Hydroquinone (R01868, EC 1.3.5.2). Catalysed by dihydroorotate dehydrogenase: DHODH (113936081).
5. Orotate + 5-Phospho-alpha-D-ribose 1-diphosphate <=> Orotidine 5'-phosphate. Orotidine 5'-phosphate + Diphosphate <=> Orotate + 5-Phospho-alpha-D-ribose 1-diphosphate (R01870, EC 2.4.2.10). Catalysed by uridine monophosphate synthetase: UMPS (113918455).
6. Orotidine 5'-phosphate <=> UMP. Orotidine 5'-phosphate <=> UMP + CO2 (R00965, EC 4.1.1.23). Catalysed by uridine monophosphate synthetase: UMPS.

Reaction sequence 102 (genes listed for only part of it)
1. Propanoyl-CoA <=> Propenoyl-CoA. Electron-transferring flavoprotein + Propanoyl-CoA <=> Reduced electron-transferring flavoprotein + Propenoyl-CoA (R04432, EC 1.3.8.1). Catalysed by butyryl-CoA dehydrogenase: ACADS. Alternatively: Propanoyl-CoA + Oxygen <=> Propenoyl-CoA + Hydrogen peroxide (R12356, EC 1.3.3.6). Catalysed by acyl-CoA oxidase: ACOX3, ACOX1.
2. Propenoyl-CoA <=> 3-Hydroxypropionyl-CoA. 3-Hydroxypropionyl-CoA <=> Propenoyl-CoA + H2O (R03045, EC 4.2.1.17). Catalysed by enoyl-CoA hydratase: ECHS1; enoyl-CoA hydratase / 3-hydroxyacyl-CoA dehydrogenase / 3,2-trans-enoyl-CoA isomerase: EHHADH; enoyl-CoA hydratase / long-chain 3-hydroxyacyl-CoA dehydrogenase: HADHA.
3. 3-Hydroxypropionyl-CoA <=> 3-Hydroxypropanoate. 3-Hydroxypropanoate + CoA <=> 3-Hydroxypropionyl-CoA + H2O (R03158, EC 3.1.2.4). Catalysed by 3-hydroxyisobutyryl-CoA hydrolase: HIBCH (113920331).
4. 3-Hydroxypropanoate <=> 3-Oxopropanoate. Reaction R01608. No gene is listed for this step.
5. 3-Oxopropanoate <=> Acetyl-CoA. 3-Oxopropanoate + CoA + NAD+ <=> Acetyl-CoA + CO2 + NADH + H+ (R00705, EC 1.2.1.18, 1.2.1.27). Catalysed by malonate-semialdehyde dehydrogenase (acetylating) / methylmalonate-semialdehyde dehydrogenase: ALDH6A1 (113909027). Alternatively: 3-Oxopropanoate + CoA + NADP+ <=> Acetyl-CoA + CO2 + NADPH + H+ (R00706, EC 1.2.1.18). Catalysed by malonate-semialdehyde dehydrogenase (acetylating) / methylmalonate-semialdehyde dehydrogenase: ALDH6A1.

Reaction sequence 103 (genes listed for only part of it)
1. Xanthine <=> Urate. Reaction R02103 (XDH), as in step 7 of reaction sequence 17. Alternatively: Reaction R02107 (XDH), as in step 7 of reaction sequence 17.
2. Urate <=> 5-Hydroxyisourate. Urate + Oxygen + H2O <=> 5-Hydroxyisourate + Hydrogen peroxide (R02106, EC 1.7.3.3). Catalysed by urate oxidase: 113935935.
3. 5-Hydroxyisourate <=> 5-Hydroxy-2-oxo-4-ureido-2,5-dihydro-1H-imidazole-5-carboxylate. 5-Hydroxyisourate + H2O <=> 5-Hydroxy-2-oxo-4-ureido-2,5-dihydro-1H-imidazole-5-carboxylate (R06601, EC 3.5.2.17). Catalysed by 5-hydroxyisourate hydrolase: 113935362.
4. 5-Hydroxy-2-oxo-4-ureido-2,5-dihydro-1H-imidazole-5-carboxylate <=> (S)-Allantoin. 5-Hydroxy-2-oxo-4-ureido-2,5-dihydro-1H-imidazole-5-carboxylate <=> (S)-Allantoin + CO2 (R06604, EC 4.1.1.97). Catalysed by 2-oxo-4-hydroxy-4-carboxy-5-ureidoimidazoline decarboxylase: URAD (113920177).
5. (S)-Allantoin <=> Allantoate. Reaction R02425. No gene is listed for this step.
6. Allantoate <=> Urea. Allantoate + H2O <=> (S)-Ureidoglycolate + Urea (R02422, EC 3.5.3.4). Catalysed by allantoicase: ALLC (113937890).

Reaction sequence 104 (genes listed for only part of it)
1. L-Glutamyl-tRNA(Glu) <=> (S)-4-Amino-5-oxopentanoate. Reaction R04109. No gene is listed for this step.
2. (S)-4-Amino-5-oxopentanoate <=> 5-Aminolevulinate. Reaction R02272. No gene is listed for this step.
3. 5-Aminolevulinate <=> Porphobilinogen. Reaction R00036 (ALAD), as in step 2 of reaction sequence 22.
4. Porphobilinogen <=> Hydroxymethylbilane. Reaction R00084 (HMBS), as in step 3 of reaction sequence 22.
5. Hydroxymethylbilane <=> Uroporphyrinogen III. Reaction R03165 (UROS), as in step 4 of reaction sequence 22.
6. Uroporphyrinogen III <=> Coproporphyrinogen III. Reaction R03197 (UROD), as in step 5 of reaction sequence 22.

Name of this pathway: Metabolic pathways - Zalophus californianus (California sea lion)
KEGG pathway zca01100
